Oxidative Phosphorylation in Corynebacterium epidermidicanis
Subsystem of KBase model GCF_001021025.1, a genome-scale metabolic model of Corynebacterium epidermidicanis. It holds 9 reactions and 11 genes.
The model file names no subsystems; reactions are grouped by the subsystem or pathway that their identifiers have in BiGG, VMH, KEGG or MetaCyc, so a group may be only a fragment of its pathway.

1. hydrogenase (ubiquinone-8: 2 protons), EC 1.18.99.1
   2 H+ [cytosol] + H2 [cytosol] + Ubiquinone-8 [cytosol] => 2 H+ [extracellular space] + Ubiquinol-8 [cytosol]
   Genes: (CEPID_RS02980 and CEPID_RS02985) or CEPID_RS02990

2. succinate dehyrdogenase
   FADH2 + Ubiquinone-8 => FAD + H+ + Ubiquinol-8  (cytosol)
   Genes: CEPID_RS10865 and CEPID_RS10860

3. quinone reductase, EC 1.6.5.2, 1.6.5.3
   NADH + H+ + 2-Demethylmenaquinone 8 => NAD + 2-Demethylmenaquinol 8  (cytosol)
   Genes: CEPID_RS05985

4. lactate oxidation, EC 1.1.2.3
   L-Lactate + Ubiquinone-8 => Pyruvate + Ubiquinol-8  (cytosol)
   Genes: CEPID_RS02805 and CEPID_RS11435

5. Hydrogenase (Demethylmenaquinone-8: 2 protons), EC 1.18.99.1
   2 H+ [cytosol] + H2 [cytosol] + 2-Demethylmenaquinone 8 [cytosol] => 2 H+ [extracellular space] + 2-Demethylmenaquinol 8 [cytosol]
   Genes: CEPID_RS02980 and CEPID_RS02985

6. NADH dehydrogenase (menaquinone-8 & 0 protons), EC 1.6.5.3
   NADH + H+ + Menaquinone 8 => NAD + Menaquinol 8  (cytosol)
   Genes: CEPID_RS05985

7. cytochrome oxidase bd (menaquinol-8: 2 protons)
   0.5 O2 [cytosol] + 2 H+ [cytosol] + Menaquinol 8 [cytosol] => H2O [cytosol] + 2 H+ [extracellular space] + Menaquinone 8 [cytosol]
   Genes: CEPID_RS08185 or CEPID_RS08190 or CEPID_RS10870

8. L-Lactate dehydrogenase (menaquinone), EC 1.1.2.3
   L-Lactate + Menaquinone 8 => Pyruvate + Menaquinol 8  (cytosol)
   Genes: CEPID_RS02805 and CEPID_RS11435

9. Hydrogenase (menaquinone8: 2 protons), EC 1.18.99.1
   2 H+ [cytosol] + H2 [cytosol] + Menaquinone 8 [cytosol] => 2 H+ [extracellular space] + Menaquinol 8 [cytosol]
   Genes: CEPID_RS02980 and CEPID_RS02985

Genes: CEPID_RS02980, CEPID_RS02985, CEPID_RS02990, CEPID_RS10865, CEPID_RS10860, CEPID_RS05985, CEPID_RS02805, CEPID_RS11435, CEPID_RS08185, CEPID_RS08190, CEPID_RS10870